One subsystem of SRR9205715.asm1 (Gibbons-Lab/2021_microbiome_course_data), a genome-scale metabolic model of an organism or community that the file does not name: 8 reactions and 3 genes.
The model file names no subsystems; reactions are grouped by the subsystem or pathway that their identifiers have in BiGG, VMH, KEGG or MetaCyc, so a group may be only a fragment of its pathway.

reaction | equation | compartment | EC | gene rule | PMID
HMEDS | 2-C-methyl-D-erythritol 2,4-cyclodiphosphate + 2 Reduced ferredoxin → 2 Oxidized ferredoxin + H2O + Hmbpp c | cytosol | - | k141_131_78 | -
HMEDR | 2 H+ + Hmbpp c + Nicotinamide adenine dinucleotide - reduced → H2O + Isopentenyl diphosphate + Nicotinamide adenine dinucleotide | cytosol | - | - | -
DCPDPS | Farnesyl diphosphate + 7 Isopentenyl diphosphate → (E,E,E,E,E,E,E,Z,Z) Decaprenyl diphosphate + 7 Diphosphate | cytosol | - | - | -
UDPDPS2 | (E,E,E,E,E,E,E,Z,Z) Decaprenyl diphosphate + Isopentenyl diphosphate + H+ → Diphosphate + Undecaprenyl diphosphate | cytosol | - | k141_155_371 | -
Decaprenyl synthase | Farnesyl diphosphate + 7 Isopentenyl diphosphate → All trans Decaprenyl diphosphate + 7 Diphosphate | cytosol | 2.5.1.91 | k141_131_289 or k141_155_371 | -
Undecaprenyl-diphosphate synthase | All trans Decaprenyl diphosphate + Isopentenyl diphosphate + H+ → Diphosphate + Undecaprenyl diphosphate | cytosol | - | k141_155_371 | -
IPDPUDCT | Geranylgeranyl diphosphate + 7 Isopentenyl diphosphate + H+ → 7 Diphosphate + Undecaprenyl diphosphate | cytosol | - | k141_155_371 | -
2C-methyl-D-erythritol 2,4 cyclodiphosphate dehydratase | 2-C-methyl-D-erythritol 2,4-cyclodiphosphate + H+ → 1-hydroxy-2-methyl-2-(E)-butenyl 4-diphosphate + H2O | cytosol | - | k141_131_78 | -

Subsystem: Polyprenyl Metabolism